One subsystem of AGORA2 Staphylococcus aureus M1068, a genome-scale metabolic model of Staphylococcus aureus M1068, version 2.01: 67 reactions and 30 genes.

reaction | equation | compartment | EC | gene rule | PMID
2,3-Cyclic UMP 3-nucleotidohydrolase | 2,3-cyclic UMP(1-) + H2O → 3-UMP(2-) + H+ | cytosol | 3.1.4.16 | WW1_RS04500 or WW1_RS08570 | -
2,3-Cyclic CMP 3-nucleotidohydrolase | 2,3-Cyclic CMP + H2O → 3-cmp + H+ | cytosol | 3.1.4.16 | WW1_RS04500 or WW1_RS08570 | -
2,3-Cyclic AMP 3-nucleotidohydrolase | 2,3-Cyclic AMP + H2O → 3-AMP(2-) + H+ | cytosol | 3.1.4.16 | WW1_RS04500 or WW1_RS08570 | -
2,3-Cyclic GMP 3-nucleotidohydrolase | 2,3-Cyclic GMP + H2O → 3-GMP + H+ | cytosol | 3.1.4.16 | WW1_RS08570 or WW1_RS04500 | -
Adenylate Kinase | AMP + ATP ⇌ 2 ADP | cytosol | 2.7.4.3 | 1169263.3.2144_17.peg | -
adenylate kinase (Inorganic triphosphate) | AMP + triphosphate(5-) ⇌ ADP + Diphosphate | cytosol | 2.7.4.3 | WW1_RS14880 | -
Adentylate Kinase (GTP) | AMP + GTP ⇌ ADP + GDP | cytosol | 2.7.4.10, 2.7.4.4 | 1169263.3.2144_17.peg | -
Adenylate Cyclase | ATP → 3,5-cyclic AMP(1-) + Diphosphate | cytosol | 4.6.1.1 | WW1_RS08470 or WW1_RS08470 | -
ADPribose Diphosphatase | ADPribose + H2O → AMP + 2 H+ + alpha-D-Ribose 5-phosphate | cytosol | 3.6.1.13 | WW1_RS10925 | -
3, 5-Bisphosphate Nucleotidase | H2O + adenosine 3,5-bismonophosphate(4-) → AMP + phosphate | cytosol | 3.1.3.7, 3.1.3.97 | - | -
ATPcytidine 5-Phosphotransferase | ATP + Cytidine → ADP + CMP + H+ | cytosol | 2.7.1.213, 2.7.1.48 | WW1_RS11475 | -
cytidine kinase (GTP) | Cytidine + GTP → CMP + GDP + H+ | cytosol | 2.7.1.213, 2.7.1.48 | WW1_RS11475 | -
Cytidylate Kinase (CMP) | ATP + CMP ⇌ ADP + CDP | cytosol | 2.7.4.14, 2.7.4.25 | WW1_RS10815 | -
adenylate kinase (CTP) | AMP + CTP ⇌ ADP + CDP | cytosol | - | 1169263.3.2144_17.peg | -
Nucleoside-Diphosphate Kinase (ATP:CDP) | ATP + CDP ⇌ ADP + CTP | cytosol | 2.7.4.6 | WW1_RS10775 | -
ribonucleoside-triphosphate reductase (CTP) | CTP + Reduced thioredoxin → dCTP + H2O + Oxidized thioredoxin | cytosol | 1.17.4.2 | WW1_RS16790 | -
adenylate kinase (dCTP) | AMP + dCTP ⇌ ADP + dCDP | cytosol | - | 1169263.3.2144_17.peg | -
Cytidylate Kinase (dCMP) | ATP + dCMP ⇌ ADP + dCDP | cytosol | 2.7.4.13, 2.7.4.14, 2.7.4.25 | WW1_RS10815 | -
Nucleoside-Diphosphate Kinase (ATP:dCDP) | ATP + dCDP ⇌ ADP + dCTP | cytosol | 2.7.4.6 | WW1_RS10775 | -
Ribonucleoside-Diphosphate Reductase (CDP) | CDP + Reduced thioredoxin → dCDP + H2O + Oxidized thioredoxin | cytosol | 1.17.4.1 | WW1_RS07345 and WW1_RS07355 and WW1_RS07350 | -
Deoxyuridine Kinase (ATP:Deoxyuridine) | ATP + Deoxyuridine → ADP + dUMP + H+ | cytosol | 2.7.1.145, 2.7.1.21 | WW1_RS14350 | -
Thymidylate Synthase | dUMP + 5,10-Methylenetetrahydrofolate → 7,8-Dihydrofolate + dTMP | cytosol | 2.1.1.45 | 1169263.3.1298_20.peg | -
DTMP Kinase | ATP + dTMP → ADP + dTDP | cytosol | 2.7.4.12, 2.7.4.13, 2.7.4.9 | WW1_RS06050 | -
adenylate kinase (dTTP) | AMP + dTTP ⇌ ADP + dTDP | cytosol | - | 1169263.3.2144_17.peg | -
Nucleoside-Diphosphate Kinase (ATP:dTDP) | ATP + dTDP ⇌ ADP + dTTP | cytosol | 2.7.4.6 | WW1_RS10775 | -
Deoxyuridine Phosphorylase | Deoxyuridine + phosphate ⇌ 2-Deoxy-D-ribose 1-phosphate + uracil | cytosol | 2.4.2.1, 2.4.2.2, 2.4.2.3, 2.4.2.4 | (WW1_RS04455 or WW1_RS14445) or WW1_RS14435 | -
Inosine hydrolase | H2O + Inosine → Hypoxanthine + D-ribose | cytosol | 3.2.2.8 | WW1_RS04980 | -
Nucleoside-Diphosphate Kinase (ATP:GDP) | ATP + GDP ⇌ ADP + GTP | cytosol | 2.7.4.6 | WW1_RS10775 | -
Nucleoside-Diphosphate Kinase (ATP:UDP) | ATP + UDP ⇌ ADP + UTP | cytosol | 2.7.4.6 | 1169263.3.1339_16.peg | -
CTP Synthase (NH3) | ATP + Ammonium + UTP → ADP + CTP + 2 H+ + phosphate | cytosol | 6.3.4.2 | WW1_RS14390 | -
UTPcytidine 5-phosphotransferase | Cytidine + UTP → CMP + H+ + UDP | cytosol | 2.7.1.48 | WW1_RS11475 | -
ribonucleoside-triphosphate reductase (UTP) | Reduced thioredoxin + UTP → dUTP + H2O + Oxidized thioredoxin | cytosol | 1.17.4.2 | WW1_RS16790 | -
adenylate kinase (dUTP) | AMP + dUTP ⇌ ADP + dUDP | cytosol | - | 1169263.3.2144_17.peg | -
Nucleoside-Diphosphate Kinase (ATP:dUDP) | ATP + dUDP ⇌ ADP + dUTP | cytosol | 2.7.4.6 | WW1_RS10775 | -
Uridine triphosphate:AMP phosphotransferase | AMP + UTP ⇌ ADP + UDP | cytosol | 2.7.4.10 | 1169263.3.2144_17.peg | -
5-Nucleotidase (AMP) | AMP + H2O → Adenosine + phosphate | cytosol | 3.1.3.5 | WW1_RS17390 | -
Purine-Nucleoside Phosphorylase (Adenosine) | Adenosine + phosphate ⇌ Adenine + alpha-D-Ribose 1-phosphate | cytosol | 2.4.2.1 | WW1_RS14445 or WW1_RS04455 | -
Purine-Nucleoside Phosphorylase (Xanthosine) | phosphate + xanthosine ⇌ alpha-D-Ribose 1-phosphate + Xanthine | cytosol | 2.4.2.-, 2.4.2.1 | WW1_RS04455 or WW1_RS14445 | -
Ribonucleoside-Diphosphate Reductase (ADP) | ADP + Reduced thioredoxin → dADP + H2O + Oxidized thioredoxin | cytosol | 1.17.4.1 | WW1_RS07355 and WW1_RS07345 and WW1_RS07350 | -
adenylate kinase (dATP) | AMP + dATP ⇌ ADP + dADP | cytosol | - | 1169263.3.2144_17.peg | -
guanylate kinase (GMPdATP) | dATP + GMP ⇌ dADP + GDP | cytosol | 2.7.4.8 | WW1_RS09490 | -
Nucleoside-Diphosphate Kinase (ATP:dADP) | ATP + dADP ⇌ ADP + dATP | cytosol | 2.7.4.6 | WW1_RS10775 | -
ATP:AMP Phosphotransferase Ec:2.7.4.11 | ATP + dAMP(2-) ⇌ ADP + dADP | cytosol | 2.7.4.11 | WW1_RS14880 | -
Ribonucleoside-Diphosphate Reductase (GDP) | GDP + Reduced thioredoxin → dGDP + H2O + Oxidized thioredoxin | cytosol | 1.17.4.1 | WW1_RS07345 and WW1_RS07355 and WW1_RS07350 | -
adenylate kinase (dGTP) | AMP + dGTP ⇌ ADP + dGDP | cytosol | - | 1169263.3.2144_17.peg | -
Deoxyguanylate Kinase (dGMP:ATP) | ATP + dGMP ⇌ ADP + dGDP | cytosol | 2.7.4.12, 2.7.4.13, 2.7.4.8 | WW1_RS09490 | -
Nucleoside-Diphosphate Kinase (ATP:dGDP) | ATP + dGDP ⇌ ADP + dGTP | cytosol | 2.7.4.6 | WW1_RS10775 | -
Ribonucleoside-Diphosphate Reductase (UDP) | Reduced thioredoxin + UDP → dUDP + H2O + Oxidized thioredoxin | cytosol | 1.17.4.1 | WW1_RS07350 and WW1_RS07345 and WW1_RS07355 | -
ribonucleoside-triphosphate reductase (ATP) | ATP + Reduced thioredoxin → dATP + H2O + Oxidized thioredoxin | cytosol | 1.17.4.2 | WW1_RS16790 | -
ribonucleoside-triphosphate reductase (GTP) | GTP + Reduced thioredoxin → dGTP + H2O + Oxidized thioredoxin | cytosol | 1.17.4.2 | WW1_RS16790 | -
Thymidine Kinase (ATP:Thymidine) | ATP + Thymidine → ADP + dTMP + H+ | cytosol | 2.7.1.145, 2.7.1.21 | WW1_RS14350 | -
uridylate kinase (UMP) | ATP + UMP → ADP + UDP | cytosol | 2.7.4.22 | - | -
Adenylosuccinate Synthase | L-aspartate + GTP + IMP → N6-(1,2-Dicarboxyethyl)-AMP + GDP + 2 H+ + phosphate | cytosol | 6.3.4.4 | 1169263.3.2643.peg | -
ITPcytidine 5-phosphotransferase | Cytidine + ITP(3-) → CMP + H+ + IDP(3-) | cytosol | 2.7.4.14 | WW1_RS10815 | -
Nucleoside-Diphosphate Kinase (ATP:IDP) | ATP + IDP(3-) ⇌ ADP + ITP(3-) | cytosol | 2.7.4.6 | WW1_RS10775 | -
Deoxyadenosine Kinase | ATP + 2-deoxyadenosine → ADP + dAMP(2-) + H+ | cytosol | 2.7.1.145, 2.7.1.74, 2.7.1.76 | (WW1_RS06490 or WW1_RS06485) and (WW1_RS06485 or WW1_RS06490) | -
5-Nucleotidase (dAMP) | dAMP(2-) + H2O → 2-deoxyadenosine + phosphate | cytosol | 3.1.3.5, 3.1.3.89 | WW1_RS17390 | -
Guanylate Kinase (GMP:ATP) | ATP + GMP ⇌ ADP + GDP | cytosol | 2.7.4.8 | WW1_RS09490 | -
GMP Reductase | GMP + 2 H+ + NADPH → IMP + NADP+ + Ammonium | cytosol | 1.7.1.7 | 1169263.3.1210.peg | -
IMP Dehydrogenase | H2O + IMP + NAD+ → H+ + NADH + Xanthosine 5-phosphate | cytosol | 1.1.1.205 | 1169263.3.333_21.peg | -
GMP Synthase | ATP + L-glutamine + H2O + Xanthosine 5-phosphate → AMP + L-glutamate + GMP + 2 H+ + Diphosphate | cytosol | 6.3.5.2 | 1169263.3.332_17.peg | -
5-Nucleotidase (GMP) | GMP + H2O → Guanosine + phosphate | cytosol | 3.1.3.5 | WW1_RS17390 | -
Guanosine ribohydrolase | Guanosine + H2O → Guanine + D-ribose | cytosol | 3.2.2.1 | WW1_RS04980 | -
5-Nucleotidase (XMP) | H2O + Xanthosine 5-phosphate → phosphate + xanthosine | cytosol | 3.1.3.5 | WW1_RS17390 | -
Xanthosine hydrolase | H2O + xanthosine → D-ribose + Xanthine | cytosol | 3.2.2.8 | WW1_RS04980 | -
5-Nucleotidase (dGMP) | dGMP + H2O → Deoxyguanosine + phosphate | cytosol | 3.1.3.5, 3.1.3.89 | WW1_RS17390 | -
ATP:Deoxyguanosine 5-Phosphotransferase | ATP + Deoxyguanosine → ADP + dGMP + H+ | cytosol | 2.7.1.113 | (WW1_RS06490 or WW1_RS06485) and (WW1_RS06490 or WW1_RS06485) | -

Subsystem: Nucleotide interconversion